B_producta (DriesClose/Validation-PaRMMoSaHN): salinosporamide A biosynthesis
Organism: an organism or community that the file does not name
12 reactions and 4 genes.

reaction | equation | compartment | EC | gene rule | PMID
rxn01138_c0: Adenosine:phosphate alpha-D-ribosyltransferase | Phosphate + Adenosine <-> Adenine + Ribose 1-phosphate | cytosol | 2.4.2.1 | OCPOBL_05455 or OCPOBL_14015 or OCPOBL_15865 | -
rxn01859_c0: Deoxyadenosine:orthophosphate ribosyltransferase | Phosphate + Deoxyadenosine <-> Adenine + deoxyribose-1-phosphate | cytosol | 2.4.2.1 | OCPOBL_05455 or OCPOBL_14015 or OCPOBL_15865 | -
rxn01446_c0: Deoxyguanosine:orthophosphate ribosyltransferase | Phosphate + Deoxyguanosine <-> Guanine + deoxyribose-1-phosphate | cytosol | 2.4.2.1 | OCPOBL_05455 or OCPOBL_14015 or OCPOBL_15865 | -
rxn01548_c0: guanosine:phosphate alpha-D-ribosyltransferase | Phosphate + Guanosine <-> Ribose 1-phosphate + Guanine | cytosol | 2.4.2.1 | OCPOBL_05455 or OCPOBL_14015 or OCPOBL_15865 | -
rxn01358_c0: inosine:phosphate alpha-D-ribosyltransferase | Phosphate + Inosine <-> Ribose 1-phosphate + HYXN | cytosol | 2.4.2.1 | OCPOBL_05455 or OCPOBL_14015 or OCPOBL_15865 | -
rxn01985_c0: Deoxyinosine:orthophosphate ribosyltransferase | Phosphate + Deoxyinosine <-> HYXN + deoxyribose-1-phosphate | cytosol | 2.4.2.1 | OCPOBL_05455 or OCPOBL_14015 or OCPOBL_15865 | -
rxn01799_c0: deoxyuridine:orthophosphate 2-deoxy-D-ribosyltransferase | Phosphate + Deoxyuridine <-> Uracil + deoxyribose-1-phosphate | cytosol | 2.4.2.1 | OCPOBL_05455 or OCPOBL_14015 or OCPOBL_15865 | -
rxn01684_c0: purine-nucleoside:phosphate ribosyltransferase | Phosphate + Nebularine <-> Ribose 1-phosphate + Purine | cytosol | 2.4.2.1 | OCPOBL_05455 or OCPOBL_14015 or OCPOBL_15865 | -
rxn01256_c0: Chorismate pyruvatemutase | Chorismate -> Prephenate | cytosol | 5.4.99.5 | OCPOBL_04885 | -
rxn01646_c0: N-Ribosylnicotinamide:orthophosphate ribosyltransferase | Phosphate + N-Ribosylnicotinamide -> H+ + Ribose 1-phosphate + Nicotinamide | cytosol | 2.4.2.1 | OCPOBL_05455 or OCPOBL_14015 or OCPOBL_15865 | -
rxn01647_c0: Nicotinate D-ribonucleoside:orthophosphate ribosyltransferase | Phosphate + Nicotinate D-ribonucleoside -> H+ + Ribose 1-phosphate + Niacin | cytosol | 2.4.2.1 | OCPOBL_05455 or OCPOBL_14015 or OCPOBL_15865 | -
rxn01649_c0: Xanthosine:orthophosphate ribosyltransferase | Phosphate + Xanthosine -> Ribose 1-phosphate + XAN | cytosol | 2.4.2.1 | OCPOBL_05455 or OCPOBL_14015 or OCPOBL_15865 | -